Genome-scale model of Yarrowia lipolytica W29 (Wheeldon-Lab/iyali26_gem): Phenylalanine metabolism
Organism: Yarrowia lipolytica
5 reactions and 10 genes.

1. 2-phenylacetamide amidohydrolase (R2087), EC 3.5.1.4
   H2O + 2 → ammonium + Phenylacetic_acid  (cytoplasm)
   Genes: YALI1_E41276g [YALI1E41276g] or YALI1_F21875g [YALI1F21875g]
   Rhea 64820, 64821; KEGG R02540; MetaNetX MNXR152978

2. Phenethylamine:oxygen oxidoreductase (deaminating) (R2123), EC 1.4.3.-
   H2O + oxygen + Phenethylamine ⇌ ammonium + hydrogen peroxide + phenylacetaldehyde  (cytoplasm)
   Genes: YALI1_C25512g [YALI1C25512g] or YALI1_C31510g [YALI1C31510g]
   Rhea 25265, 25266; KEGG R02613; MetaNetX MNXR102461

3. Phenylacetaldehyde:NAD+ oxidoreductase (R2192), EC 1.2.1.19, 1.2.1.3, 1.2.1.5, 1.2.1.39
   H2O + NAD + phenylacetaldehyde → 2 H+_p+1 + NADH + Phenylacetic acid  (cytoplasm)
   Genes: YALI1_D10197g [YALI1D10197g] or YALI1_F06858g [YALI1F06858g]
   Rhea 21392, 21393; KEGG R02536; MetaNetX MNXR152946

4. phenylpyruvate decarboxylase (R627), EC 4.1.1.43, 2.2.1.6
   H+_p+1 + keto-phenylpyruvate → CO2 + phenylacetaldehyde  (cytoplasm)
   Genes: YALI1_D12832g [YALI1D12832g] or YALI1_C00293g [YALI1C00293g] or YALI1_D08884g [YALI1D08884g]
   Rhea 14185, 14186; KEGG R01377; MetaNetX MNXR125761

5. NO NAME (R2191)
   H+_p+1 + oxygen + NADH + Phenylacetic acid → H2O + NAD + 2-Hydroxyphenylacetate  (cytoplasm)
   Genes: YALI1_F05415g [YALI1F05415g]